A KEGG organism pathway
Organism: Pseudomonas putida KT2440 (Prokaryotes > Bacteria > other Gammaproteobacteria > Pseudomonas)
The steps and any description are KEGG's general ones. This genome's genes are matched to them by orthology.

Reactions
  Phosphonoacetaldehyde => Acetaldehyde. Phosphonoacetaldehyde + H2O <=> Acetaldehyde + Orthophosphate (R00747, EC 3.11.1.1). Catalysed by phosphonoacetaldehyde hydrolase: phnX (PP_2208).
  2-Aminoethylphosphonate => Phosphonoacetaldehyde. 2-Aminoethylphosphonate + Pyruvate <=> Phosphonoacetaldehyde + L-Alanine (R04152, EC 2.6.1.37). Catalysed by 2-aminoethylphosphonate-pyruvate transaminase: phnW (PP_2209).

Name of this pathway: Phosphonate and phosphinate metabolism - Pseudomonas putida KT2440
KEGG pathway ppu00440
Class: Metabolism > Metabolism of other amino acids

Natural products containing carbon-phosphorous bonds, so-called C-P compounds, are derivatives of phosphonate and phosphinate with substitution of alkyl group for hydrogen of phosphorus-hydrogen bonds. C-P compounds have been found in many organisms, but only protists and bacteria, mostly Actinobacteria, have biosynthetic capacity. A common reaction in the biosynthetic pathway is C-P bond forming reaction from phosphoenolpyruvate (PEP) to phosphonopyruvate (PnPy) catalyzed by PEP phosphomutase. 2-Aminoethylphosphonate (AEP) is the most abundant C-P compound in the natural world. AEP derivatives include phosphonoprotein, phosphonoglycan, and phosphonolipid. Other known C-P compounds are bioactive substances used in medicine (antibiotics) and agriculture (herbicide) such as fosfomycin, FR-33289, rhizocticin, and bialaphos.
